Purine metabolism in Enterobacteriaceae bacterium (strain FGI 57)
Subsystem of Path2Models BMID000000142321, a genome-scale metabolic model of Enterobacteriaceae bacterium (strain FGI 57). It holds 97 reactions and 79 genes.
The model assigns no subsystems; reactions are grouped by the KEGG pathway of their KEGG reaction, so a group may be only a fragment of its pathway. Arrows are two-way because the pipeline did not curate directions.

1. ATP:pyruvate 2-O-phosphotransferase, EC 2.7.1.40
   pyruvate + ATP <-> H(+) + ADP + phosphoenolpyruvate  (intracellular)
   Genes: D782_1786 or D782_1971 or D782_1154 or D782_1955

2. GTP:pyruvate 2-O-phosphotransferase, EC 2.7.1.40
   H(+) + pyruvate + GTP <-> H(+) + GDP(2-) + phosphoenolpyruvate  (intracellular)
   Genes: D782_1786 or D782_1971 or D782_1154

3. 2'-Deoxyguanosine 5'-diphosphate:oxidized-thioredoxin 2'-oxidoreductase, EC 1.17.4.1
   thioredoxin + GDP(2-) <-> thioredoxin disulfide + H2O + dGDP  (intracellular)
   Genes: D782_1022 or D782_1023 or D782_1414 or D782_1415

4. ATP:dGMP phosphotransferase, EC 2.7.4.12, 2.7.4.8
   dGDP + ADP <-> ATP + dGMP(2-)  (intracellular)
   Genes: D782_0077

5. 2'-Deoxyguanosine 5'-monophosphate phosphohydrolase, EC 3.1.3.2, 3.1.3.31, 3.1.3.5, 3.1.3.6, 3.6.1.11
   H2O + dGMP(2-) <-> 2'-deoxyguanosine + phosphate  (intracellular)
   Genes: D782_0952 or D782_1380 or D782_3024 or D782_3343 or D782_3892

6. Deoxyguanosine:orthophosphate ribosyltransferase, EC 2.4.2.1, 2.4.2.4
   guanine + 2-deoxy-alpha-D-ribose 1-phosphate(2-) <-> 2'-deoxyguanosine + phosphate  (intracellular)
   Genes: D782_3881

7. dGTP triphosphohydrolase, EC 3.1.5.1
   H2O + dGTP(3-) <-> H(+) + triphosphate(4-) + 2'-deoxyguanosine  (intracellular)
   Genes: D782_3710

8. ATP:deoxyguanosine 5'-phosphotransferase, EC 2.7.1.113, 2.7.1.74
   H(+) + dGMP(2-) + ADP <-> ATP + 2'-deoxyguanosine  (intracellular)
   Genes: D782_0952 or D782_1380 or D782_3024 or D782_3343 or D782_3892

9. 2'-Deoxyguanosine 5'-triphosphate diphosphohydrolase, EC 3.5.4.25, 3.6.1.-, 3.6.1.19, 3.6.1.23, 3.6.1.55, 3.6.1.56
   H2O + dGTP(3-) <-> H(+) + diphosphate(3-) + dGMP(2-)  (intracellular)
   Genes: D782_0747

10. 5-phosphoribosylamine:diphosphate phospho-alpha-D-ribosyltransferase (glutamate-amidating), EC 2.4.2.14
   H2O + L-glutamine zwitterion + 5-phosphoribosyl diphosphate <-> diphosphate(3-) + 5-phosphonato-D-ribosylaminium(1-) + L-glutamate  (intracellular)
   Genes: D782_1351

11. Xanthosine-5'-phosphate:L-glutamine amido-ligase (AMP-forming), EC 6.3.4.1, 6.3.5.2
   H2O + 5'-xanthylate(2-) + ATP + L-glutamine zwitterion <-> 2 H(+) + diphosphate(3-) + GMP(3-) + AMP + L-glutamate  (intracellular)
   Genes: D782_1165 or D782_2814

12. 5'-Phosphoribosylformylglycinamide:L-glutamine amido-ligase (ADP-forming), EC 6.3.5.3
   H2O + ATP + L-glutamine zwitterion + N(2)-formyl-N(1)-(5-phospho-D-ribosyl)glycinamide(2-) <-> H(+) + 2-(Formamido)-N1-(5-prime-phosphoribosyl)acetamidine + ADP + L-glutamate + phosphate  (intracellular)
   Genes: D782_1117

13. 2-(Formamido)-N1-(5-phosphoribosyl)acetamidine cyclo-ligase (ADP-forming), EC 6.3.3.1
   H(+) + ATP + 2-(Formamido)-N1-(5-prime-phosphoribosyl)acetamidine <-> H(+) + 5-amino-1-(5-phosphonato-D-ribosyl)imidazol-3-ium + ADP + phosphate  (intracellular)
   Genes: D782_1174

14. 5-amino-1-(5-phospho-D-ribosyl)imidazole:carbon-dioxide ligase (ADP-forming), EC 6.3.4.18
   2 H(+) + 5-carboxylatoamino-1-(5-O-phosphonato-D-ribosyl)imidazole(3-) + ADP + phosphate <-> ATP + 5-amino-1-(5-phosphonato-D-ribosyl)imidazol-3-ium + bicarbonate  (intracellular)
   Genes: D782_3316

15. inosine-5'-phosphate:NADP+ oxidoreductase (aminating), EC 1.6.6.8, 1.7.1.7
   2 H(+) + GMP(3-) + NADPH <-> IMP(2-) + NH4(+) + NADP(+)  (intracellular)
   Genes: D782_3767

16. IMP:L-aspartate ligase (GDP-forming), EC 6.3.4.4
   H(+) + IMP(2-) + L-aspartate(1-) + GTP <-> 2 H(+) + GDP(2-) + N(6)-(1,2-dicarboxylatoethyl)-AMP(4-) + phosphate  (intracellular)
   Genes: D782_4084

17. N6-(1,2-dicarboxyethyl)AMP AMP-lyase (fumarate-forming), EC 4.3.2.2
   AMP + fumarate(2-) <-> N(6)-(1,2-dicarboxylatoethyl)-AMP(4-)  (intracellular)
   Genes: D782_2622

18. ATP:GMP phosphotransferase, EC 2.7.4.8
   H(+) + GMP(3-) + ATP <-> GDP(2-) + ADP  (intracellular)
   Genes: D782_0077

19. polyribonucleotide:phosphate guanylyltransferase, EC 2.7.7.8
   A 3'-phosphopolynucleotide + phosphate <-> GDP(2-) + A 3'-phosphopolynucleotide  (intracellular)
   Genes: D782_0546

20. polyribonucleotide:phosphate adenylyltransferase, EC 2.7.7.8
   A 3'-phosphopolynucleotide + phosphate <-> A 3'-phosphopolynucleotide + ADP  (intracellular)
   Genes: D782_0546

21. ATP:polynucleotide adenylyltransferase, EC 2.7.7.19, 2.7.7.48, 2.7.7.6
   ATP + A 3'-phosphopolynucleotide <-> diphosphate(3-) + A 3'-phosphopolynucleotide  (intracellular)
   Genes: D782_0076 or D782_0405 or D782_4285 or D782_4286

22. GTP:RNA guanylyltransferase (DNA-directed), EC 2.7.7.48, 2.7.7.6
   A 3'-phosphopolynucleotide + GTP <-> diphosphate(3-) + A 3'-phosphopolynucleotide  (intracellular)
   Genes: D782_0076 or D782_0405 or D782_4285 or D782_4286

23. ATP diphosphate-lyase (cyclizing; 3',5'-cyclic-AMP-forming), EC 4.6.1.1
   ATP <-> diphosphate(3-) + 3',5'-cyclic AMP(1-)  (intracellular)
   Genes: D782_4345

24. Deoxyadenosine 5'-triphosphate:DNA deoxynucleotidyltransferase (DNA-directed), EC 2.7.7.7
   diphosphate(3-) + DNA <-> dATP + DNA  (intracellular)
   Genes: D782_0002 or D782_1796 or D782_2645 or D782_3200 or D782_3353 or D782_3654 or D782_3687 or D782_3894 or D782_3973 or D782_4492

25. 2'-Deoxyadenosine 5'-triphosphate:oxydized-thioredoxin 2'-oxidoreductase, EC 1.17.4.2
   thioredoxin + ATP <-> thioredoxin disulfide + H2O + dATP  (intracellular)
   Genes: D782_4012

26. ATP:dADP phosphotransferase, EC 2.7.4.6
   ATP + dADP <-> dATP + ADP  (intracellular)
   Genes: D782_1154 or D782_1786 or D782_1971

27. dATP:pyruvate 2-O-phosphotransferase, EC 2.7.1.40
   pyruvate + dATP <-> H(+) + dADP + phosphoenolpyruvate  (intracellular)
   Genes: D782_1786 or D782_1971 or D782_1154

28. 2'-Deoxyadenosine 5'-diphosphate:oxidized-thioredoxin 2'-oxidoreductase, EC 1.17.4.1
   thioredoxin + ADP <-> thioredoxin disulfide + H2O + dADP  (intracellular)
   Genes: D782_1022 or D782_1023 or D782_1414 or D782_1415

29. ATP:dAMP phosphotransferase, EC 2.7.4.11, 2.7.4.3
   dADP + ADP <-> ATP + dAMP  (intracellular)
   Genes: D782_3349

30. 2'-Deoxyadenosine 5'-monophosphate phosphohydrolase, EC 3.1.3.5
   H2O + dAMP <-> 2'-deoxyadenosine + phosphate  (intracellular)
   Genes: D782_0952 or D782_1380 or D782_3024 or D782_3343 or D782_3892

31. Deoxyadenosine aminohydrolase, EC 3.5.4.17, 3.5.4.4
   H(+) + H2O + 2'-deoxyadenosine <-> NH4(+) + 2'-deoxyinosine  (intracellular)
   Genes: D782_2057

32. Deoxyinosine:orthophosphate ribosyltransferase, EC 2.4.2.1, 2.4.2.4
   hypoxanthine + 2-deoxy-alpha-D-ribose 1-phosphate(2-) <-> phosphate + 2'-deoxyinosine  (intracellular)
   Genes: D782_3881

33. Adenosine aminohydrolase, EC 3.5.4.4
   H(+) + H2O + adenosine <-> NH4(+) + inosine  (intracellular)
   Genes: D782_2057

34. ATP:inosine 5'-phosphotransferase, EC 2.7.1.73
   H(+) + IMP(2-) + ADP <-> ATP + inosine  (intracellular)
   Genes: D782_3346

35. Inosine 5'-monophosphate phosphohydrolase, EC 3.1.3.1, 3.1.3.31, 3.1.3.5
   inosine + phosphate <-> IMP(2-) + H2O  (intracellular)
   Genes: D782_0952 or D782_1380 or D782_3024 or D782_3343 or D782_3892

36. IMP:NAD+ oxidoreductase, EC 1.1.1.205
   H(+) + NADH(2-) + 5'-xanthylate(2-) <-> IMP(2-) + H2O + NAD(+)  (intracellular)
   Genes: D782_1164

37. IMP:diphosphate phospho-D-ribosyltransferase, EC 2.4.2.8
   hypoxanthine + 5-phosphoribosyl diphosphate <-> diphosphate(3-) + IMP(2-)  (intracellular)
   Genes: D782_3739

38. Inosine 5'-triphosphate pyrophosphohydrolase, EC 3.6.1.-, 3.6.1.19, 3.6.1.8
   H2O + ITP(3-) <-> H(+) + diphosphate(3-) + IMP(2-)  (intracellular)
   Genes: D782_0933 or D782_0747

39. IMP 1,2-hydrolase (decyclizing), EC 2.1.2.3, 3.5.4.10
   IMP(2-) + H2O <-> 5-formamido-1-(5-phospho-D-ribosyl)imidazole-4-carboxamide(2-)  (intracellular)
   Genes: D782_4266

40. 10-Formyltetrahydrofolate:5'-phosphoribosyl-5-amino-4-imidazolecarboxamide formyltransferase, EC 2.1.2.3
   10-formyltetrahydrofolate(2-) + 5-amino-1-(5-phospho-D-ribosyl)imidazole-4-carboxamide(2-) <-> 5-formamido-1-(5-phospho-D-ribosyl)imidazole-4-carboxamide(2-) + (6S)-5,6,7,8-tetrahydrofolate  (intracellular)
   Genes: D782_4266 or D782_1173 or D782_1791

41. 5-formaminoimidazole-4-carboxamide-1-beta-D-ribofuranosyl 5'-monophosphate synthetase, EC 6.3.4.-
   ATP + 5-amino-1-(5-phospho-D-ribosyl)imidazole-4-carboxamide(2-) + formate <-> 5-formamido-1-(5-phospho-D-ribosyl)imidazole-4-carboxamide(2-) + ADP + phosphate  (intracellular)
   Genes: D782_4266

42. 10-Formyltetrahydrofolate:5'-phosphoribosylglycinamide formyltransferase, EC 2.1.2.2
   H(+) + N(2)-formyl-N(1)-(5-phospho-D-ribosyl)glycinamide(2-) + (6S)-5,6,7,8-tetrahydrofolate <-> 10-formyltetrahydrofolate(2-) + N(1)-(5-phospho-D-ribosyl)glycinamide(1-)  (intracellular)
   Genes: D782_1173 or D782_1791 or D782_4266

43. 5-Phospho-D-ribosylamine:glycine ligase (ADP-forming), EC 6.3.4.13
   H(+) + N(1)-(5-phospho-D-ribosyl)glycinamide(1-) + ADP + phosphate <-> glycine + ATP + 5-phosphonato-D-ribosylaminium(1-)  (intracellular)
   Genes: D782_4267

44. 5'-Inosinate phosphoribohydrolase, EC 3.2.2.12
   hypoxanthine + D-ribose 5-phosphate <-> IMP(2-) + H2O  (intracellular)
   Genes: D782_3739

45. AMP:diphosphate phospho-D-ribosyltransferase, EC 2.4.2.7, 2.4.2.8
   adenine + 5-phosphoribosyl diphosphate <-> diphosphate(3-) + AMP  (intracellular)
   Genes: D782_3354

46. Xanthosine-5'-phosphate:ammonia ligase (AMP-forming), EC 6.3.4.1, 6.3.5.2
   2 H(+) + diphosphate(3-) + GMP(3-) + AMP <-> NH4(+) + 5'-xanthylate(2-) + ATP  (intracellular)
   Genes: D782_1165 or D782_2814

47. Adenine aminohydrolase, EC 3.5.4.2
   H(+) + adenine + H2O <-> NH4(+) + hypoxanthine  (intracellular)
   Genes: D782_1532

48. inosine:phosphate alpha-D-ribosyltransferase, EC 2.4.2.1, 2.4.2.15, 2.4.2.44
   hypoxanthine + alpha-D-ribose 1-phosphate(2-) <-> inosine + phosphate  (intracellular)
   Genes: D782_3881

49. hypoxanthine:NAD+ oxidoreductase, EC 1.1.1.204, 1.17.1.4
   H2O + hypoxanthine + NAD(+) <-> H(+) + NADH(2-) + 9H-xanthine  (intracellular)
   Genes: D782_2161 or D782_2162 or D782_2163

50. xanthine:NAD+ oxidoreductase, EC 1.1.1.204, 1.17.1.4
   H(+) + NADH(2-) + 7,9-dihydro-1H-purine-2,6,8(3H)-trione <-> 9H-xanthine + H2O + NAD(+)  (intracellular)
   Genes: D782_2161 or D782_2162 or D782_2163

51. Xanthosine:orthophosphate ribosyltransferase, EC 2.4.2.-, 2.4.2.1
   9H-xanthine + alpha-D-ribose 1-phosphate(2-) <-> xanthosine + phosphate  (intracellular)
   Genes: D782_3881 or D782_1245

52. Xanthosine 5'-phosphate phosphohydrolase, EC 3.1.3.5
   H2O + 5'-xanthylate(2-) <-> xanthosine + phosphate  (intracellular)
   Genes: D782_0952 or D782_1380 or D782_3024 or D782_3343 or D782_3892

53. XMP:pyrophosphate phosphoribosyltransferase, EC 2.4.2.22, 2.4.2.8
   9H-xanthine + 5-phosphoribosyl diphosphate <-> diphosphate(3-) + 5'-xanthylate(2-)  (intracellular)
   Genes: D782_3739 or D782_3608

54. GMP:diphosphate 5-phospho-alpha-D-ribosyltransferase, EC 2.4.2.22, 2.4.2.7, 2.4.2.8
   guanine + 5-phosphoribosyl diphosphate <-> diphosphate(3-) + GMP(3-)  (intracellular)
   Genes: D782_3739 or D782_3608 or D782_3354

55. Guanosine 5'-monophosphate phosphohydrolase, EC 3.1.3.1, 3.1.3.2, 3.1.3.25, 3.1.3.31, 3.1.3.5, 3.1.3.6, 3.6.1.11
   guanosine + phosphate <-> GMP(3-) + H2O  (intracellular)
   Genes: D782_0952 or D782_1380 or D782_3024 or D782_3343 or D782_3892

56. ATP:guanosine 5'-phosphotransferase, EC 2.7.1.73
   H(+) + GMP(3-) + ADP <-> ATP + guanosine  (intracellular)
   Genes: D782_3346

57. guanosine:phosphate alpha-D-ribosyltransferase, EC 2.4.2.1, 2.4.2.15
   guanine + alpha-D-ribose 1-phosphate(2-) <-> guanosine + phosphate  (intracellular)
   Genes: D782_3881

58. GTP diphosphohydrolase (diphosphate-forming), EC 3.5.4.25, 3.6.1.19, 3.6.1.55, 3.6.1.8, 3.6.1.9
   H2O + GTP <-> H(+) + diphosphate(3-) + GMP(3-)  (intracellular)
   Genes: D782_0933 or D782_0747

59. Deoxyguanosine 5'-triphosphate:DNA deoxynucleotidyltransferase (DNA-directed), EC 2.7.7.7
   diphosphate(3-) + DNA <-> dGTP(3-) + DNA  (intracellular)
   Genes: D782_0002 or D782_1796 or D782_2645 or D782_3200 or D782_3353 or D782_3654 or D782_3687 or D782_3894 or D782_3973 or D782_4492

60. ATP:dGDP phosphotransferase, EC 2.7.4.6
   H(+) + ATP + dGDP <-> dGTP(3-) + ADP  (intracellular)
   Genes: D782_1154 or D782_1786 or D782_1971

61. 2'-Deoxyguanosine 5'-triphosphate:oxydized-thioredoxin 2'-oxidoreductase, EC 1.17.4.2
   thioredoxin + GTP <-> thioredoxin disulfide + H2O + dGTP(3-)  (intracellular)
   Genes: D782_4012

62. dGTP:pyruvate 2-O-phosphotransferase, EC 2.7.1.40
   pyruvate + dGTP(3-) <-> H(+) + dGDP + phosphoenolpyruvate  (intracellular)
   Genes: D782_1786 or D782_1971 or D782_1154

63. ATP:sulfate adenylyltransferase, EC 2.7.7.4
   H(+) + ATP + sulfate <-> diphosphate(3-) + adenosine 5'-phosphosulfate  (intracellular)
   Genes: D782_0944 or D782_0945

64. ATP:adenylylsulfate 3'-phosphotransferase, EC 2.7.1.25
   H(+) + 3'-phosphoadenosine-5'-phosphosulfate + ADP <-> adenosine 5'-phosphosulfate + ATP  (intracellular)
   Genes: D782_0946 or D782_4052

65. XTP pyrophosphohydrolase, EC 3.6.1.-, 3.6.1.19
   H(+) + diphosphate(3-) + 5'-xanthylate(2-) <-> XTP(3-) + H2O  (intracellular)
   Genes: D782_0747

66. ATP diphosphohydrolase (diphosphate-forming), EC 3.6.1.8, 6.5.1.1, 6.5.1.3
   H2O + ATP <-> H(+) + diphosphate(3-) + AMP  (intracellular)
   Genes: D782_0933

67. 2'-Deoxyinosine-5'-triphosphate pyrophosphohydrolase, EC 3.6.1.-, 3.6.1.19
   dITP + H2O <-> H(+) + diphosphate(3-) + dIMP  (intracellular)
   Genes: D782_0747

68. GTP diphosphate-lyase (cyclizing; 3',5'-cyclic-GMP-forming), EC 4.6.1.1, 4.6.1.2
   diphosphate(3-) + 3',5'-cyclic GMP(1-) <-> GTP  (intracellular)
   Genes: D782_4345

69. 1-(5'-Phosphoribosyl)-5-amino-4-imidazolecarboxamide:pyrophosphate phosphoribosyltransferase, EC 2.4.2.7
   5-phosphoribosyl diphosphate + 5-amino-4-imidazolecarboxyamide <-> diphosphate(3-) + 5-amino-1-(5-phospho-D-ribosyl)imidazole-4-carboxamide(2-)  (intracellular)
   Genes: D782_3354

70. 1-(5'-Phosphoribosyl)-5-amino-4-(N-succinocarboxamide)-imidazole AMP-lyase, EC 4.3.2.2
   (2S)-2-[5-amino-1-(5-O-phosphonato-beta-D-ribosyl)imidazole-4-carboxamido]succinate <-> 5-amino-1-(5-phospho-D-ribosyl)imidazole-4-carboxamide(2-) + fumarate(2-)  (intracellular)
   Genes: D782_2622

71. Hypoxanthine:oxygen oxidoreductase, EC 1.17.1.4, 1.17.3.2, 1.2.3.11
   H2O + hypoxanthine + dioxygen <-> 9H-xanthine + hydrogen peroxide  (intracellular)
   Genes: D782_2161 or D782_2162 or D782_2163

72. Xanthine:oxygen oxidoreductase, EC 1.17.3.2
   hydrogen peroxide + 7,9-dihydro-1H-purine-2,6,8(3H)-trione <-> 9H-xanthine + H2O + dioxygen  (intracellular)
   Genes: D782_2161 or D782_2162 or D782_2163

73. ATP:carbamate phosphotransferase, EC 2.7.2.2
   2 H(+) + carbamoyl phosphate(2-) + ADP <-> CO(2) + NH4(+) + ATP  (intracellular)
   Genes: D782_0786

74. Deoxyadenosine:orthophosphate ribosyltransferase, EC 2.4.2.1, 2.4.2.4
   adenine + 2-deoxy-alpha-D-ribose 1-phosphate(2-) <-> 2'-deoxyadenosine + phosphate  (intracellular)
   Genes: D782_3881

75. ATP:deoxyadenosine 5'-phosphotransferase, EC 2.7.1.74, 2.7.1.76
   H(+) + dAMP + ADP <-> ATP + 2'-deoxyadenosine  (intracellular)
   Genes: D782_0952 or D782_1380 or D782_3024 or D782_3343 or D782_3892

76. ATP:GDP phosphotransferase, EC 2.7.4.6, 2.7.4.8
   H(+) + GTP + ADP <-> ATP + GDP(2-)  (intracellular)
   Genes: D782_1154 or D782_1786 or D782_1971

77. ATP:D-ribose-5-phosphate diphosphotransferase, EC 2.7.6.1
   H(+) + AMP + 5-phosphoribosyl diphosphate <-> ATP + D-ribose 5-phosphate  (intracellular)
   Genes: D782_1878

78. D-Ribose 1,5-phosphomutase, EC 5.4.2.2, 5.4.2.7
   alpha-D-ribose 1-phosphate(2-) <-> D-ribose 5-phosphate  (intracellular)
   Genes: D782_3882 or D782_3158

79. AMP phosphoribohydrolase, EC 3.2.2.4
   adenine + D-ribose 5-phosphate <-> AMP + H2O  (intracellular)
   Genes: D782_1645

80. ADP-ribose ribophosphohydrolase, EC 3.6.1.-, 3.6.1.13, 3.6.1.21, 3.6.1.53
   H2O + ADP-D-ribose <-> 2 H(+) + AMP + D-ribose 5-phosphate  (intracellular)
   Genes: D782_0650 or D782_0320

81. 1-(5-Phosphoribosyl)-5-amino-4-carboxyimidazole:L-aspartate ligase (ADP-forming), EC 6.3.2.6
   H(+) + (2S)-2-[5-amino-1-(5-O-phosphonato-beta-D-ribosyl)imidazole-4-carboxamido]succinate + ADP + phosphate <-> ATP + L-aspartate(1-) + 5-amino-1-(5-phosphonato-D-ribosyl)imidazole-4-carboxylate  (intracellular)
   Genes: D782_1188

82. 5-carboxyamino-1-(5-phospho-D-ribosyl)imidazole carboxymutase, EC 5.4.99.18
   5-amino-1-(5-phosphonato-D-ribosyl)imidazole-4-carboxylate <-> 5-carboxylatoamino-1-(5-O-phosphonato-D-ribosyl)imidazole(3-)  (intracellular)
   Genes: D782_3315

83. ATP:ADP phosphatransferase, EC 2.4.2.12, 2.7.4.6, 3.6.4.10
   ATP + ADP <-> ATP + ADP  (intracellular)
   Genes: D782_1154 or D782_1786 or D782_1971

84. ATP:AMP phosphotransferase, EC 2.7.4.3
   AMP + ATP <-> 2 ADP  (intracellular)
   Genes: D782_3349

85. ATP:IDP phosphotransferase, EC 2.7.4.6
   H(+) + ATP + IDP <-> ITP(3-) + ADP  (intracellular)
   Genes: D782_1154

86. 5-hydroxyisourate amidohydrolase, EC 3.5.2.17
   H(+) + 5-hydroxy-2-oxo-4-ureido-2,5-dihydro-1H-imidazole-5-carboxylate <-> 5-hydroxyisouric acid + H2O  (intracellular)
   Genes: D782_2811

87. guanosine 3'-diphosphate 5'-triphosphate 5'-phosphohydrolase, EC 3.6.1.11, 3.6.1.40
   2 H(+) + guanosine 3',5'-bis(diphosphate) + phosphate <-> H(+) + guanosine 3'-diphosphate 5'-triphosphate + H2O  (intracellular)
   Genes: D782_1170 or D782_4373

88. ATP:GTP 3'-diphosphotransferase, EC 2.7.6.5
   H(+) + AMP + guanosine 3'-diphosphate 5'-triphosphate <-> ATP + GTP  (intracellular)
   Genes: D782_0932

89. P1,P4-bis(5'-adenosyl)-tetraphosphate nucleotidebisphosphohydrolase, EC 3.6.1.41
   2 H(+) + 2 ADP <-> P(1),P(4)-bis(5'-adenosyl) tetraphosphate(4-) + H2O  (intracellular)
   Genes: D782_3819

90. 2',3'-Cyclic GMP 3'-nucleotidohydrolase, EC 3.1.4.16
   H2O + 2',3'-cyclic GMP <-> H(+) + 3'-GMP  (intracellular)
   Genes: D782_4053

91. 2',3'-Cyclic AMP 3'-nucleotidohydrolase, EC 3.1.4.16
   H2O + 2',3'-cyclic AMP <-> H(+) + 3'-AMP  (intracellular)
   Genes: D782_4053

92. ATP phosphohydrolase, EC 3.6.3.6
   H2O + ATP <-> H(+) + ADP + phosphate  (intracellular)
   Genes: D782_0933

93. ATP:dIDP phosphotransferase, EC 2.7.4.6
   dIDP + ATP <-> dITP + ADP  (intracellular)
   Genes: D782_1154

94. ATP:adenosine 5'-phosphotransferase, EC 2.7.1.20, 2.7.1.74
   H(+) + AMP + ADP <-> adenosine + ATP  (intracellular)
   Genes: D782_0952 or D782_1380 or D782_3024 or D782_3343 or D782_3892

95. Adenosine 5'-monophosphate phosphohydrolase, EC 3.1.3.1, 3.1.3.2, 3.1.3.31, 3.1.3.5, 3.1.3.6, 3.6.1.11, 3.6.1.5, 3.6.1.9
   adenosine + phosphate <-> AMP + H2O  (intracellular)
   Genes: D782_0952 or D782_1380 or D782_3024 or D782_3343 or D782_3892

96. Adenosine:phosphate alpha-D-ribosyltransferase, EC 2.4.2.1, 2.4.2.28
   adenosine + phosphate <-> adenine + alpha-D-ribose 1-phosphate(2-)  (intracellular)
   Genes: D782_3881

97. Adenosine ribohydrolase, EC 3.2.2.1, 3.2.2.7, 3.2.2.8
   H2O + adenosine <-> adenine + beta-D-ribose  (intracellular)
   Genes: D782_3881

Genes: D782_1786, D782_1971, D782_1154, D782_1955, D782_1878, D782_3882, D782_3158, D782_1022, D782_1023, D782_1414, D782_1415, D782_1351, D782_4267, D782_1173, D782_1791, D782_4266, D782_1174, D782_2622, D782_1188, D782_0546, D782_4345, D782_0076, D782_0405, D782_4285, D782_4286, D782_4012, D782_0002, D782_1796, D782_2645, D782_3200, D782_3353, D782_3654, D782_3687, D782_3894, D782_3973, D782_4492, D782_3349, D782_4084, D782_0952, D782_1380, D782_3024, D782_3343, D782_3892, D782_3354, D782_2057, D782_3881, D782_1645, D782_1245, D782_3346, D782_1532, D782_3767, D782_1164, D782_1165, D782_2814, D782_3739, D782_3608, D782_0077, D782_2811, D782_1170, D782_4373, D782_0932, D782_3819, D782_0944, D782_0945, D782_0946, D782_4052, D782_2161, D782_2162, D782_2163, D782_1117, D782_0933, D782_0747, D782_4053, D782_3710, D782_0650, D782_0320, D782_0786, D782_3316, D782_3315